AGORA2 Streptococcus agalactiae BSU96, a genome-scale metabolic model of Streptococcus agalactiae BSU96: subsystems with one or two reactions

Benzoate degradation
- 2-Hydroxymuconate ⇌ 4-Oxalocrotonate in the cytosol. 4-oxalocrotonate tautomerase (EC 5.3.2.6), encoded by SAG0105_RS112515.

Zeatin biosynthesis
- ATP + Dimethylallyl diphosphate + proton ⇌ Isopentenyladenosine-5-triphosphate + Diphosphate in the cytosol. 2-Isopentenyl-diphosphate:ATP delta2-isopentenyltransferase, encoded by folP [WP_000690157.1] or SAG0105_RS112685.
- ADP + Dimethylallyl diphosphate + proton ⇌ Isopnetenyladenosine-5-diphosphate + Diphosphate in the cytosol. 2-Isopentenyl-diphosphate:ADP delta2-isopentenyltransferase, encoded by SAG0105_RS112685 or folP [WP_000690157.1].

Toluene degradation
- (Hydroxymethylphenyl)succinyl-CoA + Nicotinamide adenine dinucleotide ⇌ Benzoylsuccinyl-CoA + proton + Nicotinamide adenine dinucleotide - reduced in the cytosol. (3S)-3-Hydroxyacyl-CoA:NAD+ oxidoreductase, encoded by SAG0105_RS114165.
- 4-Methylmuconolactone ⇌ 3-Methylmuconolactone in the cytosol. 4-Carboxymethyl-4-methylbut-2-en-1,4-olide methylmutase, encoded by WP_001182532.1.

Carbon fixation pathways in prokaryotes
- 3-hydroxypropanoyl-CoA(4-) ⇌ Water + acryloyl-CoA(4-) in the cytosol. 3-Hydroxypropionyl-CoA hydro-lyase, encoded by WP_000667370.1.

Aminobenzoate degradation
- 4-nitrophenyl phosphate(2-) + Water → proton + hydrogenphosphate + 4-Hydroxynitrobenzene, p-Nitrophenol in the cytosol. 4-Nitrophenyl phosphate phosphohydrolase (EC 3.1.3.1, 3.1.3.2, 3.1.3.41), encoded by WP_000721266.1.

Plant polysaccharide degradation
- Apigenin 7-O-beta-D-glucoside + UDP-apiose ⇌ Apigenin 7-O-[beta-D-apiosyl-(1->2)-beta-D-glucoside] + proton + UDP in the cytosol. UDP-apiose:apigenin 7-O-beta-D-glucoside 2-O-beta-D-apiofuranosyltransferase, encoded by SAG0105_RS115795.
- Digalacturonate + Water ⇌ 2 D-Galacturonate in the cytosol. Digalacturonate hydrolase, encoded by SAG0105_RS118875.

N-glycan degradation
- CMP-N-acetyl-beta-neuraminate(2-) + alpha-N-acetylneuraminosyl-(2->3)-beta-D-galactosyl-(1->4)-beta-D-glucosylceramide(1-) ⇌ CMP + GD3 + proton in the cytosol. CMP-N-acetylneuraminate:alpha-N-acetylneuraminyl-2,3-beta-D-galactoside alpha-2,8-N-acetylneuraminyltransferase, encoded by SAG0105_RS117075.
- alpha-N-Acetylneuraminyl-2,3-beta-D-galactosyl-R + CMP-N-acetyl-beta-neuraminate(2-) ⇌ alpha-N-Acetylneuraminyl-2,8-alpha-N-acetylneuraminyl-2,3-beta-D- galactosyl-R + CMP + proton in the cytosol. CMP-N-acetylneuraminate:alpha-N-acetylneuraminyl-2,3-beta-D-galactoside alpha-2,8-N-acetylneuraminyltransferase, encoded by SAG0105_RS117075.

Biotin metabolism
- Holocarboxylase (biotin covalent bound to Lys residue of apoC) + ATP + Bicarbonate → ADP + Carboxybiotin-carboxyl-carrier protein + proton + hydrogenphosphate in the cytosol. biotin-carboxyl-carrier-protein:carbon-dioxide ligase (ADP-forming), encoded by (unknown gene and SAG0105_RS120125 and SAG0105_RS115940 and SAG0105_RS115950) or WP_001083998.1.
- S-Adenosyl-L-methionine + Dethiobiotin + Sulfur → Biotin + 5-Deoxyadenosine + proton + L-methionine in the cytosol. Biotin synthase (EC 2.8.1.6), encoded by 1154830.3.911.peg.

Atrazine degradation
- Biuret + Water ⇌ Allophanate + Ammonium in the cytosol. biuret amidohydrolase, encoded by SAG0105_RS117560 or WP_000594935.1 or SAG0105_RS118735 or def [WP_001272875.1].
- Biuret + Water + proton ⇌ Carbon dioxide + Ammonium + Urea in the cytosol. Biuret amidohydrolase, encoded by def [WP_001272875.1] or SAG0105_RS117560 or WP_000594935.1 or SAG0105_RS118735.

C5-branched dibasic acid metabolism
- (3S)-Citryl-CoA ⇌ Acetyl-CoA + proton + Oxaloacetate in the cytosol. (3S)-citryl-CoA oxaloacetate-lyase (acetyl-CoA-forming), encoded by SAG0105_RS120685 or WP_000134316.1.
- 2-Oxobutanoate + Carbon dioxide ⇌ proton + Methyloxaloacetate in the cytosol. methyloxaloacetate carboxy-lyase (2-oxobutanoate-forming), encoded by SAG0105_RS117605 or WP_000348822.1.

Steroid metabolism
- 25(S)-trihydroxycoprostanoyl-CoA + Nicotinamide adenine dinucleotide ⇌ 3a,7a-Dihydroxy-5b-24-oxocholestanoyl-CoA + proton + Nicotinamide adenine dinucleotide - reduced in the cytosol. 3alpha,7alpha,24-trihydroxy-5beta-cholestanoyl-CoA oxidoreductase (NAD), encoded by SAG0105_RS114165.

tRNA Charging
- L-Glutamyl-tRNA(Glu) + proton + Nicotinamide adenine dinucleotide phosphate - reduced → L-Glutamate 1-semialdehyde + Nicotinamide adenine dinucleotide phosphate + tRNA (Glu) in the cytosol. glutamyl-tRNA reductase (EC 1.2.1.70), no gene assigned.
- ATP + L-glutamate + tRNA (Glu) → AMP + L-Glutamyl-tRNA(Glu) + Diphosphate in the cytosol. Glutamyl-tRNA synthetase (EC 6.1.1.17), encoded by SAG0105_RS118280.

Sphingolipid metabolism
- Water + sphingomyelin betaine → choline phosphate(1-) + N-acylsphingosine + proton in the cytosol. Sphingomyelin Phosphodiesterase (EC 3.1.4.12), encoded by WP_000033913.1 or SAG0105_RS113030.

Bile acid synthesis
- 3a,7a-Dihydroxy-5b-24-oxocholestanoyl-CoA + Coenzyme A → chenodeoxycholoyl coenzyme a + Propanoyl-CoA in the cytosol. Propanoyl Coenzyme A C-Acyltransferase cytosolic, encoded by WP_000136503.1.
- Nicotinamide adenine dinucleotide + 5beta-cholestane-3alpha,7alpha,26-triol ⇌ proton + Nicotinamide adenine dinucleotide - reduced + 3alpha,7alpha-dihydroxy-5beta-cholestan-26-al in the cytosol. Alcohol Dehydrogenase Bile Acid Biosynthesis, encoded by SAG0105_RS114985 or QOR44_RS07990 [WP_001200719.1] or SAG0105_RS114980.

Biosynthesis of siderophore group nonribosomal peptides
- Water + Isochorismate → 2,3-Dihydro-2,3-dihydroxybenzoate + Pyruvate in the cytosol. isochorismatase (EC 3.3.2.1), encoded by WP_000158744.1 or SAG0105_RS114100 or WP_000128170.1.

Lipopolysaccharide biosynthesis
- CTP + 3-Deoxy-D-manno-2-octulosonate → CMP-3-deoxy-D-manno-octulosonate + Diphosphate in the cytosol. 3-deoxy-manno-octulosonate cytidylyltransferase (EC 2.7.7.38), encoded by QOR44_RS09075 [WP_000664686.1] or SAG0105_RS118830.
- dTDP-4-dehydro-6-deoxy-L-mannose(2-) + proton + Nicotinamide adenine dinucleotide phosphate - reduced ⇌ dTDP-L-rhamnose + Nicotinamide adenine dinucleotide phosphate in the cytosol. dTDP-4-dehydrorhamnose reductase, reversible (EC 1.1.1.133), encoded by SAG0105_RS113660 or SAG0105_RS113660.

Histone phosphorylation
- Protein serine ⇌ [Protein]-D-serine in the cytosol. [Protein]-L-serine epimerase, encoded by WP_000378349.1 or SAG0105_RS113805.
- ATP + Protein histidine → ADP + proton + Protein N-pros-phosphohistidine in the cytosol. ATP:protein-L-histidine N(pi)-phosphotransferase, encoded by WP_000047534.1 or SAG0105_RS118045.

Limonene and pinene degradation
- cis-2-Methyl-5-isopropylhexa-2,5-dienal + Water + Nicotinamide adenine dinucleotide ⇌ cis-2-Methyl-5-isopropylhexa-2,5-dienoic acid + 2 proton + Nicotinamide adenine dinucleotide - reduced in the cytosol. cis-2-Methyl-5-isopropylhexa-2,5-dienal dehydrogenase, encoded by SAG0105_RS112390 or WP_000542446.1.
- Water + Nicotinamide adenine dinucleotide + trans-2-Methyl-5-isopropylhexa-2,5-dienal ⇌ 2 proton + Nicotinamide adenine dinucleotide - reduced + trans-2-Methyl-5-isopropylhexa-2,5-dienoic acid in the cytosol. trans-2-Methyl-5-isopropylhexa-2,5-dienal dehydrogenase, encoded by SAG0105_RS112390 or WP_000542446.1.

Primary amine metabolism
- Water + N-Methyl-2-oxoglutaramate ⇌ 2-Oxoglutarate + methylammonium in the cytosol. N-Methyl-2-oxoglutaramate methylamidohydrolase, encoded by WP_000392202.1 or WP_000824628.1 or WP_025194329.1 or WP_000231326.1 or WP_000511832.1.

Citric acid cycle
- ITP(3-) + Oxaloacetate → Carbon dioxide + IDP(3-) + Phosphoenolpyruvate in the cytosol. ITP oxaloacetate carboxy lyase adding ITP phosphoenolpyruvate forming, irreversible, encoded by WP_000595816.1 or SAG0105_RS112450.

Unassigned
- proton + Oxaloacetate → Carbon dioxide + Pyruvate in the cytosol. Oxaloacetate Decarboxylase (EC 1.1.1.38, 1.1.1.40, 4.1.1.-, 4.1.1.3), encoded by WP_000348822.1 or SAG0105_RS117605.
- ATP + D-glycerate → 3-Phospho-D-glycerate + ADP + proton in the cytosol. ATP:(R)-Glycerate 3-Phosphotransferase Ec:2.7.1.31, encoded by SAG0105_RS0111010 or SAG0105_RS119945 or WP_000869897.1 or SAG0105_RS113235 or SAG0105_RS118555.

Cyanoamino acid metabolism
- (Z)-Phenylacetaldehyde oxime ⇌ Benzyl cyanide + Water in the cytosol. (Z)-phenylacetaldehyde-oxime hydro-lyase, encoded by SAG0105_RS114220 or WP_000625944.1.

Oxidative phosphorylation
- Water + Diphosphate → proton + 2 hydrogenphosphate in the cytosol. Inorganic Diphosphatase (EC 3.6.1.1), encoded by WP_000036016.1 or SAG0105_RS117200.

Lipoate metabolism
- ATP + Lipoate ⇌ lipoyl-AMP(1-) + Diphosphate in the cytosol. RE1944 (EC 2.3.1.65), encoded by SAG0105_RS120360 or SAG0105_RS112410.

Selenoamino acid metabolism
- Water + Se-Adenosylselenohomocysteine → Adenosine + Selenohomocysteine in the cytosol. Se-Adenosylselenohomocysteine Hydrolase (EC 3.3.1.1), encoded by WP_000158744.1 or WP_000128170.1 or SAG0105_RS114100.
- ATP + proton + selenate → Adenylylselenate + Diphosphate in the cytosol. Selenate Adenylyltransferase (EC 2.7.7.4), encoded by WP_000802345.1.

ROS detoxification
- 2 proton + 2 superoxide → Hydrogen peroxide + O2 in the cytosol. Superoxide Dismutase (EC 1.15.1.1), encoded by SAG0105_RS119920.
- Hydrogen peroxide + Reduced thioredoxin → 2 Water + Oxidized thioredoxin in the cytosol. hydrogen peroxide reductase (thioredoxin) (EC 1.11.1.7), encoded by SAG0105_RS114355.

Taurine and hypotaurine metabolism
- Water + Hypotaurine + Nicotinamide adenine dinucleotide ⇌ proton + Nicotinamide adenine dinucleotide - reduced + Taurine in the cytosol. Hypotaurine:NAD+ Oxidoreductase, encoded by WP_000043874.1.
- L-arginine + Taurine ⇌ Ornithine + Taurocyamine in the cytosol. L-arginine:taurine amidinotransferase, encoded by SAG0105_RS116180 or fsa [WP_000873297.1] or SAG0105_RS118350.

Others
- ATP + Dephospho-CoA + proton ⇌ Adenine + 2-(5-triphosphoribosyl)-3-dephospho-CoA in the cytosol. triphosphoribosyl-dephospho-CoA synthase, encoded by upp [WP_000514490.1] or WP_000155913.1 or SAG0105_RS113735 or SAG0105_RS117415.
- Water + Peptide-L-methionine + Oxidized thioredoxin ⇌ Peptide-L-methionine (R)-S-oxide + Reduced thioredoxin in the cytosol. Peptide-methionine thioredoxin-disulfide S-oxidoreductase, encoded by SAG0105_RS111765.

CoA catabolism
- N-[(R)-pantothenoyl]-L-cysteinate + ATP ⇌ N-((R)-4-Phosphopantothenoyl)-L-cysteine + ADP + proton in the cytosol. ATP:Pantothenate 4-Phosphotransferase (EC 2.7.1.33), encoded by SAG0105_RS111855.